EMBL GEMs Stomatobaculum longum ACC2: PHAs Metabolism
Organism: Stomatobaculum longum ACC2
4 reactions and 1 gene.
The model file names no subsystems; reactions are grouped by the subsystem or pathway that their identifiers have in BiGG, VMH, KEGG or MetaCyc, so a group may be only a fragment of its pathway.

reaction | equation | compartment | EC | gene rule | PMID
3HAACOAT100: 3 Hydroxyacyl ACPCoA Transacylase | (R)-3-Hydroxydecanoyl-[acyl-carrier protein] + CoA <=> Acyl carrier protein + (R)-Hydroxydecanoyl-CoA | cytosol | - | - | -
3HAACOAT120: 3 Hydroxyacyl ACPCoA Transacylase | (R)-3-Hydroxydodecanoyl-[acyl-carrier protein] + CoA <=> Acyl carrier protein + (R)-3-Hydroxydodecanoyl-CoA | cytosol | - | - | -
RHACOAR120: R  Hydroxyacyl CoANADP oxidoreductase | 3-Oxododecanoyl-CoA + H+ + NADPH <=> NADP+ + (R)-3-Hydroxydodecanoyl-CoA | cytosol | - | ymfI | -
RHACOAR100: 3R  3 Hydroxyacyl CoANADP oxidoreductase | 3-Oxodecanoyl-CoA + H+ + NADPH <=> NADP+ + (R)-Hydroxydecanoyl-CoA | cytosol | 1.1.1.36 | ymfI | -